1263001.0 (lanl/friendlyNets): genome-scale metabolic model of Firmicutes bacterium CAG:114
File 1263001.0.xml in the GitHub repository lanl/friendlyNets.

The model has 843 reactions, 835 metabolites and 517 genes. Metabolites by compartment: cytosol 765, extracellular space 70.
The model file names no subsystems; reactions are grouped by the subsystem or pathway that their identifiers have in BiGG, VMH, KEGG or MetaCyc, so a group may be only a fragment of its pathway.

Subsystems (reactions, genes):
- Reactions with no subsystem: 162, 159
- Transport: 83, 68
- Exchange and demand reactions: 73, 0
- Pyrimidine metabolism: 57, 30
- Purine metabolism: 52, 32
- Porphyrin and chlorophyll metabolism: 31, 21
- Fatty acid biosynthesis: 23, 12
- Arginine and proline metabolism: 20, 18
- Glycine, serine and threonine metabolism: 17, 25
- Glycolysis / Gluconeogenesis: 15, 24
- Cysteine and methionine metabolism: 13, 13
- Pantothenate and CoA biosynthesis: 13, 9
- Lysine biosynthesis: 13, 10
- Alanine, aspartate and glutamate metabolism: 13, 16
- Fatty acid elongation: 12, 3
- Phenylalanine, tyrosine and tryptophan biosynthesis: 12, 8
- Nicotinate and nicotinamide metabolism: 12, 9
- Terpenoid backbone biosynthesis: 12, 7
- Histidine metabolism: 11, 11
- Ubiquinone and other terpenoid-quinone biosynthesis: 11, 4
- Valine, leucine and isoleucine biosynthesis: 10, 9
- Riboflavin metabolism: 9, 5
- One carbon pool by folate: 9, 7
- Fatty Acid Degradation: 9, 5
- Amino sugar and nucleotide sugar metabolism: 9, 8
- Thiamine metabolism: 8, 6
- Propanoate metabolism: 8, 17
- Peptidoglycan biosynthesis: 7, 7
- Citrate cycle (TCA cycle): 7, 6
- Valine, leucine and isoleucine degradation: 6, 4
- Pentose phosphate pathway: 6, 8
- Butanoate metabolism: 6, 7
- biotin biosynthesis I: 6, 5
- Vitamin B6 metabolism: 5, 3
- Glyoxylate and dicarboxylate metabolism: 4, 3
- Carbon fixation in photosynthetic organisms: 4, 6
- Biotin metabolism: 4, 3
- Pyruvate metabolism: 4, 7
- Methane metabolism: 3, 2
- Glycerophospholipid metabolism: 3, 1
- Nitrogen metabolism: 3, 2
- D-Glutamine and D-glutamate metabolism: 3, 3
- Glycerolipid metabolism: 3, 8
- beta-Alanine metabolism: 3, 4
- superpathway of chorismate metabolism: 3, 0
- ubiquinol-8 biosynthesis (eukaryotic): 3, 0
- Benzoate degradation: 2, 2
- Lysine degradation: 2, 1
- Taurine and hypotaurine metabolism: 2, 2
- Phenylalanine metabolism: 2, 9
- Phosphonate and phosphinate metabolism: 2, 2
- Lipoic acid metabolism: 2, 1
- ATP biosynthesis: 2, 6
- D-Alanine metabolism: 2, 5
- long-chain fatty acid activation: 2, 3
- L-methionine biosynthesis I: 2, 0
- poly(ribitol phosphate) wall teichoic acid biosynthesis I (B. subtilis): 1, 1
- L-lysine biosynthesis I: 1, 2
- Galactose metabolism: 1, 1
- superoxide radicals degradation: 1, 1
- rubber biosynthesis: 1, 1
- Fructose and mannose metabolism: 1, 1
- Glutathione metabolism: 1, 1
- Tyrosine metabolism: 1, 1
- aerobic respiration I (cytochrome c): 1, 1
- Sulfur metabolism: 1, 1
- Pentose and glucuronate interconversions: 1, 2
- Lipopolysaccharide biosynthesis: 1, 2
- 9-decynoate biosynthesis: 1, 2
- sedoheptulose bisphosphate bypass: 1, 1
- thiamine diphosphate biosynthesis I (E. coli): 1, 1
- biotin biosynthesis II: 1, 1
- pyruvate fermentation to acetate and lactate I: 1, 1
- S-methyl-5'-thioadenosine degradation III: 1, 1
- Tryptophan metabolism: 1, 0
- L-lysine degradation VII: 1, 0
- enterobacterial common antigen biosynthesis: 1, 0
- pyridoxal 5'-phosphate biosynthesis II: 1, 0
- L-cysteine degradation II: 1, 0

Biomass reaction biomass: 0.00719528 Siroheme + 0.00719528 Mn2+ + 0.0544956 L-Tryptophan + 0.00309563 glycerol teichoic acid (n=45), linked, unsubstituted + 0.0251172 Phosphatidylglycerol dioctadecanoyl + 0.00309563 Stearoyllipoteichoic acid (n=24), linked, unsubstituted + 0.00719528 Sulfate + 0.00309563 Stearoyllipoteichoic acid (n=24), linked, glucose substituted + 0.0251172 phosphatidylethanolamine dioctadecanoyl + 0.00719528 Heme + 0.0251172 Stearoylcardiolipin (B. subtilis) + 0.00309563 Stearoyllipoteichoic acid (n=24), linked, N-acetyl-D-glucosamine + 0.00309563 glycerol teichoic acid (n=45), linked, D-ala substituted + 0.00309563 tcam + 0.00719528 Ca2+ + 0.00719528 Zn2+ + 0.00309563 Stearoyllipoteichoic acid (n=24), linked, D-alanine substituted + 0.00719528 Cl- + 0.00309563 glycerol teichoic acid (n=45), linked, glucose substituted + 0.0116907 dGTP + 0.00719528 S-Adenosyl-L-methionine + 0.409331 Glycine + 0.176189 L-Phenylalanine + RNA transcription + Protein biosynthesis + 0.161028 L-Proline + 0.00719528 Calomide + 0.00719528 Tetrahydrofolate + 0.00719528 FAD + 0.0151845 TTP + 0.0424026 GTP + 0.11104 L-Tyrosine + 0.186842 L-Threonine + 0.267561 L-Alanine + 0.0261242 CTP + 0.261005 L-Glutamine + 41.2914 ATP + 0.00719528 NADP + 0.056954 L-Cysteine + 0.00719528 Fe2+ + 0.00719528 BIOT + 0.193398 L-Arginine + 0.00719528 Putrescine + 0.34746 L-Leucine + 0.00719528 UDP-N-acetylglucosamine + 0.00719528 CoA + 0.00719528 ACP + 0.00719528 Spermidine + 0.148326 L-Aspartate + 0.00719528 TPP + 0.00719528 Mg + 0.00309563 Bactoprenyl diphosphate + 0.00719528 NAD + DNA replication + 0.261005 L-Glutamate + 0.00309563 Peptidoglycan polymer (n subunits) + 0.0151845 dATP + 0.00719528 FMN + 0.00719528 K+ + 0.216753 L-Serine + 0.00719528 GSH + 0.00719528 Menaquinone 8 + 0.307716 L-Valine + 0.148326 L-Asparagine + 41.257 H+ + 0.0819482 L-Histidine + 0.113498 L-Methionine + 0.0116907 dCTP + 0.00719528 Riboflavin + 0.270429 L-Isoleucine + 0.0282247 UTP + 0.00719528 5-Methyltetrahydrofolate + 0.00719528 fe3 + 0.323695 L-Lysine + 0.00719528 10-Formyltetrahydrofolate + 0.00719528 Ubiquinone-8 + 0.00719528 Co2+ + 0.00719528 Cu2+ + 0.00719528 Pyridoxal phosphate + 0.00719528 2-Demethylmenaquinone 8 => 0.00719528 Cobinamide + 0.00719528 apo-ACP + Biomass + 41.2498 Phosphate + 0.00719528 Dimethylbenzimidazole + 41.257 ADP + 0.0123825 Peptidoglycan polymer (n-1 subunits) + 45.354 H2O + 0.184897 PPi